Pathway: Oxidative phosphorylation - Salmonella enterica subsp. enterica serovar Typhi P-stx-12
KEGG pathway sex00190
Organism: Salmonella enterica subsp. enterica serovar Typhi P-stx-12 (Prokaryotes > Bacteria > Enterobacteria > Salmonella)
Genes are placed on KEGG's reference pathway by orthology. The organism may not use every step.
Only part of this genome's gene assignments is listed here.
Class: Metabolism > Energy metabolism

Reactions
  Succinate + Quinone => Fumarate + Hydroquinone. Quinone + Succinate <=> Hydroquinone + Fumarate (R02164, EC 1.3.5.1). Catalysed by succinate dehydrogenase flavoprotein subunit: STBHUCCB_22690; succinate dehydrogenase iron-sulfur subunit: STBHUCCB_22680; succinate dehydrogenase flavoprotein subunit: STBHUCCB_46490; succinate dehydrogenase iron-sulfur subunit: STBHUCCB_46480; succinate dehydrogenase subunit D: STBHUCCB_46460.
  Ubiquinone + NADH + H+ => Ubiquinol + NAD+. Ubiquinone + NADH + H+ + 4 H+ <=> Ubiquinol + NAD+ + 4 H+ (R11945, EC 7.1.1.2). Catalysed by NADH-quinone oxidoreductase subunit A: STBHUCCB_5770; NADH-quinone oxidoreductase subunit B: STBHUCCB_5780; NADH-quinone oxidoreductase subunit E: STBHUCCB_5800; NADH-quinone oxidoreductase subunit F: STBHUCCB_5810; NADH-quinone oxidoreductase subunit G: STBHUCCB_5820; NADH-quinone oxidoreductase subunit H: STBHUCCB_5830; NADH-quinone oxidoreductase subunit I: STBHUCCB_5840; NADH-quinone oxidoreductase subunit J: STBHUCCB_5850; NADH-quinone oxidoreductase subunit K: STBHUCCB_5860; NADH-quinone oxidoreductase subunit L: STBHUCCB_5870; NADH-quinone oxidoreductase subunit M: STBHUCCB_5880; NADH-quinone oxidoreductase subunit N: STBHUCCB_5890; NADH-quinone oxidoreductase subunit C/D: STBHUCCB_5790.

Other genes on the map
  STBHUCCB_22570: hypothetical protein [K00424; EC 7.1.1.7]
  STBHUCCB_11650: cytochrome bd-II oxidase subunit I [K00425; EC 7.1.1.7]
  STBHUCCB_22590: Cytochrome d ubiquinol oxidase subunit 1 [K00425; EC 7.1.1.7]
  STBHUCCB_26530: Cytochrome bd ubiquinol oxidase, subunit I [K00425; EC 7.1.1.7]
  STBHUCCB_11640: Cytochrome D ubiquinol oxidase, subunit II [K00426; EC 7.1.1.7]
  STBHUCCB_22580: Cytochrome d ubiquinol oxidase subunit 2 [K00426; EC 7.1.1.7]
  STBHUCCB_26520: hypothetical protein [K00426; EC 7.1.1.7]
  STBHUCCB_3900: Polyphosphate kinase [K00937; EC 2.7.4.1]
  STBHUCCB_47200: Inorganic pyrophosphatase [K01507; EC 3.6.1.1]
  STBHUCCB_38380: ATP synthase subunit a [K02108]
  STBHUCCB_38420: hypothetical protein [K02111; EC 7.1.2.2, 7.2.2.1]
  STBHUCCB_38440: ATP synthase subunit beta [K02112; EC 7.1.2.2, 7.2.2.1]
  STBHUCCB_38450: hypothetical protein [K02114]
  STBHUCCB_25610: Protoheme IX farnesyltransferase 2 [K02257; EC 2.5.1.141]
  STBHUCCB_25570: Ubiquinol oxidase subunit 2 [K02297; EC 7.1.1.3]
  STBHUCCB_25580: Ubiquinol oxidase subunit 1 [K02298; EC 7.1.1.3]
  STBHUCCB_18170: NADH dehydrogenase [K03885; EC 1.6.5.9]

Modules complete in this genome
  Cytochrome bd ubiquinol oxidase (M00153)
  NADH:quinone oxidoreductase, prokaryotes (M00144)
  Succinate dehydrogenase, prokaryotes (M00149)
  F-type ATPase, prokaryotes and chloroplasts (M00157)
